One subsystem of AGORA 1.03 Kallipyga massiliensis ph2, a genome-scale metabolic model of Kallipyga massiliensis ph2: 144 reactions and 15 genes.

1. S-adenosylhomocysteine nucleosidase, EC 3.2.2.9
   S-Adenosyl-L-homocysteine + H2O => Adenine + S-Ribosyl-L-homocysteine  (cytosol)

2. 14-methyl-hexa-decanoyl-ACP[acyl-carrier-protein] transferase
   14-methyl-hexa-decanoyl-ACP + CoA <=> acyl carrier protein + fa12coa,Anteiso-C17:0 CoA Anteisoheptadecanoyl-CoA  (cytosol)
   Genes: unknown gene

3. 2-methylbutanoyl-CoA[acyl-carrier-protein] transferase
   2-methylbutanoyl-CoA(4-) + acyl carrier protein <=> 2-methylbutanoyl-ACP,2-methylbutyryl-ACP + CoA  (cytosol)
   Genes: unknown gene

4. 15-methyl-hexa-decanoyl-ACP[acyl-carrier-protein] transferase
   15-methyl-hexa-decanoyl-ACP + CoA <=> acyl carrier protein + fa11coa, Iso-C17:0 CoA Isoheptadecanoyl-CoA  (cytosol)
   Genes: unknown gene

5. 3-methylbutanoyl-CoA[acyl-carrier-protein] transferase
   acyl carrier protein + Isovaleryl-CoA <=> 3-methylbutanoyl-ACP,isovaleryl-ACP + CoA  (cytosol)
   Genes: unknown gene

6. hexadecanoyl-ACP[acyl-carrier-protein] transferase
   CoA + Palmitoyl-ACP (n-C16:0ACP) <=> acyl carrier protein + Palmitoyl-CoA (n-C16:0CoA)  (cytosol)

7. stearyl-ACP[acyl-carrier-protein] transferase
   CoA + Octadecanoyl-ACP (n-C18:0ACP) <=> acyl carrier protein + Stearoyl-CoA (n-C18:0CoA)  (cytosol)

8. tetradecanoyl-ACP[acyl-carrier-protein] transferase
   CoA + Myristoyl-ACP (n-C14:0ACP) <=> acyl carrier protein + Tetradecanoyl-CoA (n-C14:0CoA)  (cytosol)

9. myristoyl-1-acylglycerol-3-phosphate O-acyltransferase
   1-tetradecanoyl-sn-glycerol 3-phosphate + Tetradecanoyl-CoA (n-C14:0CoA) => CoA + 1,2-ditetradecanoyl-sn-glycerol 3-phosphate  (cytosol)
   Genes: g.206992.CDS.1489

10. CDP-diacylglycerol synthetase (n-C14:0), EC 2.7.7.41
   CTP + H+ + 1,2-ditetradecanoyl-sn-glycerol 3-phosphate => CDP-1,2-ditetradecanoylglycerol + Diphosphate  (cytosol)
   Genes: g.206992.CDS.1423

11. Phosphatidylglycerol synthase (n-C14:0)
   CDP-1,2-ditetradecanoylglycerol + Glycerol 3-phosphate => CMP + H+ + Phosphatidylglycerophosphate (ditetradecanoyl, n-C14:0)  (cytosol)
   Genes: g.206992.CDS.1162

12. Phosphatidylserine syntase (n-C14:0)
   CDP-1,2-ditetradecanoylglycerol + L-serine => CMP + H+ + phosphatidylserine (ditetradecanoyl, n-C14:0)  (cytosol)

13. Phosphatidylserine decarboxylase (n-C14:0)
   H+ + phosphatidylserine (ditetradecanoyl, n-C14:0) => CO2 + phosphatidylethanolamine (ditetradecanoyl, n-C14:0)  (cytosol)

14. stearoyl-1-acylglycerol-3-phosphate O-acyltransferase
   1-octadecanoyl-sn-glycerol 3-phosphate + Stearoyl-CoA (n-C18:0CoA) => CoA + 1,2-dioctadecanoyl-sn-glycerol 3-phosphate  (cytosol)
   Genes: g.206992.CDS.1489

15. CDP-diacylglycerol synthetase (n-C18:0), EC 2.7.7.41
   CTP + H+ + 1,2-dioctadecanoyl-sn-glycerol 3-phosphate => CDP-1,2-dioctadecanoylglycerol + Diphosphate  (cytosol)
   Genes: g.206992.CDS.1423

16. Phosphatidylglycerol synthase (n-C18:0), EC 2.7.8.5
   CDP-1,2-dioctadecanoylglycerol + Glycerol 3-phosphate => CMP + H+ + Phosphatidylglycerophosphate (dioctadecanoyl, n-C18:0)  (cytosol)
   Genes: g.206992.CDS.1162

17. phosphatidylglycerol phosphate phosphatase (n-C18:0), EC 3.1.3.27
   H2O + Phosphatidylglycerophosphate (dioctadecanoyl, n-C18:0) => Phosphatidylglycerol (dioctadecanoyl, n-C18:0) + phosphate  (cytosol)
   Genes: unknown gene

18. stearoyl-cardiolipin synthase
   2 Phosphatidylglycerol (dioctadecanoyl, n-C18:0) <=> cardiolipin (tetraoctadecanoyl, n-C18:0) + Glycerol  (cytosol)
   Genes: g.206992.CDS.522

19. myristoyl-cardiolipin synthase
   2 Phosphatidylglycerol (ditetradecanoyl, n-C14:0) <=> cardiolipin (tetratetradecanoyl, n-C14:0) + Glycerol  (cytosol)
   Genes: g.206992.CDS.522

20. palmitoyl-cardiolipin synthase
   2 Phosphatidylglycerol (dihexadecanoyl, n-C16:0) <=> cardiolipin (tetrahexadecanoyl, n-C16:0) + Glycerol  (cytosol)
   Genes: g.206992.CDS.522

21. anteisopentadecanoyl-cardiolipin synthase
   2 Phosphatidylglycerol (12-methyl-tetradecanoyl, anteiso-C15) <=> cardiolipin (12-methyl-tetradecanoyl, anteiso-C15) + Glycerol  (cytosol)
   Genes: g.206992.CDS.522

22. anteisoheptadecanoyl-cardiolipin synthase
   2 Phosphatidylglycerol (14-methyl-hexadecanoyl, anteiso-C17) <=> cardiolipin (14-methyl-hexadecanoyl, anteiso-C17) + Glycerol  (cytosol)
   Genes: g.206992.CDS.522

23. isotetradecanoyl-cardiolipin synthase
   2 Phosphatidylglycerol (12-methyltridecanoyl, iso-C14) <=> cardiolipin (12-methyl-tridecanoyl, iso-C14) + Glycerol  (cytosol)
   Genes: g.206992.CDS.522

24. isopentadecanoyl-cardiolipin synthase
   2 Phosphatidylglycerol (13-methyltetradecanoyl, iso-C15) <=> cardiolipin (13-methyl-tetradecanoyl, iso-C15) + Glycerol  (cytosol)
   Genes: g.206992.CDS.522

25. isohexadecanoyl-cardiolipin synthase
   2 Phosphatidylglycerol (14-methylpentadecanoyl, iso-C16) <=> cardiolipin (14-methyl-pentadecanoyl, iso-C16) + Glycerol  (cytosol)
   Genes: g.206992.CDS.522

26. isoheptadecanoyl-cardiolipin synthase
   2 Phosphatidylglycerol (15-methyl-hexadecanoyl, iso-C17) <=> cardiolipin (15-methyl-hexadecanoyl, iso-C17) + Glycerol  (cytosol)
   Genes: g.206992.CDS.522

27. Glycerol Kinase, EC 2.7.1.30
   ATP + Glycerol => ADP + Glycerol 3-phosphate + H+  (cytosol)
   Genes: g.206992.CDS.249

28. glycerol-3-phosphate acyltransferase (C12:0), EC 2.3.1.15
   Dodecanoyl-ACP (n-C12:0ACP) + Glycerol 3-phosphate => 1-acyl-sn-glycerol 3-phosphate(2-) + acyl carrier protein  (cytosol)
   Genes: g.206992.CDS.999 and g.206992.CDS.1495

29. 1-tetradecanoyl-sn-glycerol 3-phosphate O-acyltransferase (n-C12:0), EC 2.3.1.51
   1-acyl-sn-glycerol 3-phosphate(2-) + Dodecanoyl-ACP (n-C12:0ACP) => acyl carrier protein + 1,2-didodecanoyl-sn-glycerol 3-phosphate  (cytosol)
   Genes: g.206992.CDS.1489

30. CDP-diacylglycerol synthetase (n-C12:0), EC 2.7.7.41
   CTP + H+ + 1,2-didodecanoyl-sn-glycerol 3-phosphate => CDP-1,2-didodecanoylglycerol + Diphosphate  (cytosol)
   Genes: g.206992.CDS.1423

31. Phosphatidylglycerol synthase (n-C12:0), EC 2.7.8.5
   CDP-1,2-didodecanoylglycerol + Glycerol 3-phosphate => CMP + H+ + Phosphatidylglycerophosphate (didodecanoyl, n-C12:0)  (cytosol)
   Genes: g.206992.CDS.1162

32. Phosphatidylserine syntase (n-C12:0), EC 2.7.8.8
   CDP-1,2-didodecanoylglycerol + L-serine => CMP + H+ + phosphatidylserine (didodecanoyl, n-C12:0)  (cytosol)

33. Phosphatidylserine decarboxylase (n-C12:0), EC 4.1.1.65
   H+ + phosphatidylserine (didodecanoyl, n-C12:0) => CO2 + phosphatidylethanolamine (didodecanoyl, n-C12:0)  (cytosol)

34. Lysophospholipase L1 (2-acylglycerophosphotidate, n-C12:0)
   1-acyl-sn-glycerol 3-phosphate(2-) + H2O => laurate + Glycerol 3-phosphate + H+  (cytosol)
   Genes: g.206992.CDS.1460

35. glycerol-3-phosphate acyltransferase (C14:0), EC 2.3.1.15
   Glycerol 3-phosphate + Myristoyl-ACP (n-C14:0ACP) => 1-tetradecanoyl-sn-glycerol 3-phosphate + acyl carrier protein  (cytosol)
   Genes: g.206992.CDS.1495 and g.206992.CDS.999

36. 1-tetradecanoyl-sn-glycerol 3-phosphate O-acyltransferase (n-C14:0), EC 2.3.1.51
   1-tetradecanoyl-sn-glycerol 3-phosphate + Myristoyl-ACP (n-C14:0ACP) => acyl carrier protein + 1,2-ditetradecanoyl-sn-glycerol 3-phosphate  (cytosol)
   Genes: g.206992.CDS.1489

37. Lysophospholipase L1 (2-acylglycerophosphotidate, n-C14:0)
   1-tetradecanoyl-sn-glycerol 3-phosphate + H2O => Glycerol 3-phosphate + H+ + tetradecanoate (n-C14:0)  (cytosol)
   Genes: g.206992.CDS.1460

38. glycerol-3-phosphate acyltransferase (C14:1), EC 2.3.1.15
   Glycerol 3-phosphate + cis-tetradec-7-enoyl-[acyl-carrier protein] (n-C14:1) => 1-tetradec-7-enoyl-sn-glycerol 3-phosphate + acyl carrier protein  (cytosol)
   Genes: g.206992.CDS.1495 and g.206992.CDS.999

39. 1-tetradec-7-enoyl-sn-glycerol 3-phosphate O-acyltransferase (n-C14:1), EC 2.3.1.51
   1-tetradec-7-enoyl-sn-glycerol 3-phosphate + cis-tetradec-7-enoyl-[acyl-carrier protein] (n-C14:1) => acyl carrier protein + 1,2-ditetradec-7-enoyl-sn-glycerol 3-phosphate  (cytosol)
   Genes: g.206992.CDS.1489

40. CDP-diacylglycerol synthetase (n-C14:1), EC 2.7.7.41
   CTP + H+ + 1,2-ditetradec-7-enoyl-sn-glycerol 3-phosphate => CDP-1,2-ditetradec-7-enoylglycerol + Diphosphate  (cytosol)
   Genes: g.206992.CDS.1423

41. Phosphatidylglycerol synthase (n-C14:1)
   CDP-1,2-ditetradec-7-enoylglycerol + Glycerol 3-phosphate => CMP + H+ + Phosphatidylglycerophosphate (ditetradec-7-enoyl, n-C14:1)  (cytosol)
   Genes: g.206992.CDS.1162

42. Lysophospholipase L1 (2-acylglycerophosphotidate, n-C14:1)
   1-tetradec-7-enoyl-sn-glycerol 3-phosphate + H2O => Glycerol 3-phosphate + H+ + tetradecenoate (n-C14:1)  (cytosol)
   Genes: g.206992.CDS.1460

43. glycerol-3-phosphate acyltransferase (C16:0), EC 2.3.1.15
   Glycerol 3-phosphate + Palmitoyl-ACP (n-C16:0ACP) => 1-hexadecanoyl-sn-glycerol 3-phosphate + acyl carrier protein  (cytosol)
   Genes: g.206992.CDS.999 and g.206992.CDS.1495

44. palmitoyl-1-acylglycerol-3-phosphate O-acyltransferase
   1-hexadecanoyl-sn-glycerol 3-phosphate + Palmitoyl-CoA (n-C16:0CoA) => CoA + 1,2-dihexadecanoyl-sn-glycerol 3-phosphate  (cytosol)
   Genes: g.206992.CDS.1489

45. CDP-diacylglycerol synthetase (n-C16:0), EC 2.7.7.41
   CTP + H+ + 1,2-dihexadecanoyl-sn-glycerol 3-phosphate => CDP-1,2-dihexadecanoylglycerol + Diphosphate  (cytosol)
   Genes: g.206992.CDS.1423

46. Phosphatidylglycerol synthase (n-C16:0), EC 2.7.8.5
   CDP-1,2-dihexadecanoylglycerol + Glycerol 3-phosphate => CMP + H+ + Phosphatidylglycerophosphate (dihexadecanoyl, n-C16:0)  (cytosol)
   Genes: g.206992.CDS.1162

47. Phosphatidylserine syntase (n-C16:0), EC 2.7.8.8
   CDP-1,2-dihexadecanoylglycerol + L-serine => CMP + H+ + phosphatidylserine (dihexadecanoyl, n-C16:0)  (cytosol)

48. Phosphatidylserine decarboxylase (n-C16:0), EC 4.1.1.65
   H+ + phosphatidylserine (dihexadecanoyl, n-C16:0) => CO2 + phosphatidylethanolamine (dihexadecanoyl, n-C16:0)  (cytosol)

49. 1-hexadecanoyl-sn-glycerol 3-phosphate O-acyltransferase (n-C16:0), EC 2.3.1.51
   1-hexadecanoyl-sn-glycerol 3-phosphate + Palmitoyl-ACP (n-C16:0ACP) => acyl carrier protein + 1,2-dihexadecanoyl-sn-glycerol 3-phosphate  (cytosol)
   Genes: g.206992.CDS.1489

50. Lysophospholipase L1 (2-acylglycerophosphotidate, n-C16:0)
   1-hexadecanoyl-sn-glycerol 3-phosphate + H2O => Glycerol 3-phosphate + H+ + Hexadecanoate (n-C16:0)  (cytosol)
   Genes: g.206992.CDS.1460

51. glycerol-3-phosphate acyltransferase (C16:1), EC 2.3.1.15
   Glycerol 3-phosphate + cis-hexadec-9-enoyl-[acyl-carrier protein] (n-C16:1) => 1-hexadec-9-enoyl-sn-glycerol 3-phosphate + acyl carrier protein  (cytosol)
   Genes: g.206992.CDS.999 and g.206992.CDS.1495

52. 1-hexadec-7-enoyl-sn-glycerol 3-phosphate O-acyltransferase (n-C16:1), EC 2.3.1.51
   1-hexadec-9-enoyl-sn-glycerol 3-phosphate + cis-hexadec-9-enoyl-[acyl-carrier protein] (n-C16:1) => acyl carrier protein + 1,2-dihexadec-9-enoyl-sn-glycerol 3-phosphate  (cytosol)
   Genes: g.206992.CDS.1489

53. CDP-diacylglycerol synthetase (n-C16:1), EC 2.7.7.41
   CTP + H+ + 1,2-dihexadec-9-enoyl-sn-glycerol 3-phosphate => CDP-1,2-dihexadec-9-enoylglycerol + Diphosphate  (cytosol)
   Genes: g.206992.CDS.1423

54. Phosphatidylglycerol synthase (n-C16:1), EC 2.7.8.5
   CDP-1,2-dihexadec-9-enoylglycerol + Glycerol 3-phosphate => CMP + H+ + Phosphatidylglycerophosphate (dihexadec-9-enoyl, n-C16:1)  (cytosol)
   Genes: g.206992.CDS.1162

55. Lysophospholipase L1 (2-acylglycerophosphotidate, n-C16:1)
   1-hexadec-9-enoyl-sn-glycerol 3-phosphate + H2O => Glycerol 3-phosphate + H+ + Hexadecenoate (n-C16:1)  (cytosol)
   Genes: g.206992.CDS.1460

56. glycerol-3-phosphate acyltransferase (C18:0), EC 2.3.1.15
   Glycerol 3-phosphate + Octadecanoyl-ACP (n-C18:0ACP) => 1-octadecanoyl-sn-glycerol 3-phosphate + acyl carrier protein  (cytosol)
   Genes: g.206992.CDS.999 and g.206992.CDS.1495

57. 1-octadecanoyl-sn-glycerol 3-phosphate O-acyltransferase (n-C18:0), EC 2.3.1.51
   1-octadecanoyl-sn-glycerol 3-phosphate + Octadecanoyl-ACP (n-C18:0ACP) => acyl carrier protein + 1,2-dioctadecanoyl-sn-glycerol 3-phosphate  (cytosol)
   Genes: g.206992.CDS.1489

58. Phosphatidate phosphatase (n-C18:0)
   H2O + 1,2-dioctadecanoyl-sn-glycerol 3-phosphate => 1,2-Diacyl-sn-glycerol (dioctadecanoyl, n-C18:0) + phosphate  (cytosol)

59. Lysophospholipase L1 (2-acylglycerophosphotidate, n-C18:0)
   1-octadecanoyl-sn-glycerol 3-phosphate + H2O => Glycerol 3-phosphate + H+ + octadecanoate (n-C18:0)  (cytosol)
   Genes: g.206992.CDS.1460

60. glycerol-3-phosphate acyltransferase (C18:1), EC 2.3.1.15
   Glycerol 3-phosphate + cis-octadec-11-enoyl-[acyl-carrier protein] (n-C18:1) => 1-octadec-11-enoyl-sn-glycerol 3-phosphate + acyl carrier protein  (cytosol)
   Genes: g.206992.CDS.1495 and g.206992.CDS.999

61. 1-octadec-7-enoyl-sn-glycerol 3-phosphate O-acyltransferase (n-C18:1), EC 2.3.1.51
   1-octadec-11-enoyl-sn-glycerol 3-phosphate + cis-octadec-11-enoyl-[acyl-carrier protein] (n-C18:1) => acyl carrier protein + 1,2-dioctadec-11-enoyl-sn-glycerol 3-phosphate  (cytosol)
   Genes: g.206992.CDS.1489

62. CDP-diacylglycerol synthetase (n-C18:1), EC 2.7.7.41
   CTP + H+ + 1,2-dioctadec-11-enoyl-sn-glycerol 3-phosphate => CDP-1,2-dioctadec-11-enoylglycerol + Diphosphate  (cytosol)
   Genes: g.206992.CDS.1423

63. Phosphatidylglycerol synthase (n-C18:1), EC 2.7.8.5
   CDP-1,2-dioctadec-11-enoylglycerol + Glycerol 3-phosphate => CMP + H+ + Phosphatidylglycerophosphate (dioctadec-11-enoyl, n-C18:1)  (cytosol)
   Genes: g.206992.CDS.1162

64. Phosphatidylserine syntase (n-C18:1), EC 2.7.8.8
   CDP-1,2-dioctadec-11-enoylglycerol + L-serine => CMP + H+ + phosphatidylserine (dioctadec-11-enoyl, n-C18:1)  (cytosol)

65. Phosphatidylserine decarboxylase (n-C18:1), EC 4.1.1.65
   H+ + phosphatidylserine (dioctadec-11-enoyl, n-C18:1) => CO2 + phosphatidylethanolamine (dioctadec-11-enoyl, n-C18:1)  (cytosol)

66. Lysophospholipase L1 (2-acylglycerophosphotidate, n-C18:1)
   1-octadec-11-enoyl-sn-glycerol 3-phosphate + H2O => Glycerol 3-phosphate + H+ + octadecenoate (n-C18:1)  (cytosol)
   Genes: g.206992.CDS.1460

67. anteisopentadecanoyl-glycerol-3-phosphate O-acyltransferase
   fa4coa,Anteiso-C15:0 CoA Anteisopentadecanoyl-CoA + Glycerol 3-phosphate + H+ => 1-anteisopentadecanoyl-sn-glycerol 3-phosphate (12-methyl-tetradecanoyl, anteiso-C15) + CoA  (cytosol)
   Genes: g.206992.CDS.999 and g.206992.CDS.1495

68. anteisopentadecanoyl-1-acylglycerol-3-phosphate O-acyltransferase
   1-anteisopentadecanoyl-sn-glycerol 3-phosphate (12-methyl-tetradecanoyl, anteiso-C15) + fa4coa,Anteiso-C15:0 CoA Anteisopentadecanoyl-CoA => CoA + H+ + 1,2-dianteisopentadecanoyl-sn-glycerol 3-phosphate (12-methyl-tetradecanoyl, anteiso-C15)  (cytosol)
   Genes: g.206992.CDS.1489

69. anteisopentadecanoyl-phosphatidate cytidylyltransferase
   CTP + H+ + 1,2-dianteisopentadecanoyl-sn-glycerol 3-phosphate (12-methyl-tetradecanoyl, anteiso-C15) => CDP-1,2-dianteisopentadecanoylglycerol (12-methyl-tetradecanoyl, anteiso-C15) + Diphosphate  (cytosol)
   Genes: g.206992.CDS.1423

70. anteisopentadecanoyl-CDPdiacylglycerolsn-glycerol-3-phosphate 3-phosphatidyltransferase
   CDP-1,2-dianteisopentadecanoylglycerol (12-methyl-tetradecanoyl, anteiso-C15) + Glycerol 3-phosphate => CMP + H+ + Phosphatidylglycerophosphate (12-methyl-tetradecanoyl, anteiso-C15)  (cytosol)
   Genes: g.206992.CDS.1162

71. anteisoheptadecanoyl-glycerol-3-phosphate O-acyltransferase
   fa12coa,Anteiso-C17:0 CoA Anteisoheptadecanoyl-CoA + Glycerol 3-phosphate => 1-anteisoheptadecanoyl-sn-glycerol 3-phosphate (14-methyl-hexadecanoyl, anteiso-C17) + CoA  (cytosol)
   Genes: g.206992.CDS.1495 and g.206992.CDS.999

72. anteisoheptadecanoyl-1-acylglycerol-3-phosphate O-acyltransferase
   1-anteisoheptadecanoyl-sn-glycerol 3-phosphate (14-methyl-hexadecanoyl, anteiso-C17) + fa12coa,Anteiso-C17:0 CoA Anteisoheptadecanoyl-CoA => CoA + 1,2-dianteisoheptadecanoyl-sn-glycerol 3-phosphate (14-methyl-hexadecanoyl, anteiso-C17)  (cytosol)
   Genes: g.206992.CDS.1489

73. anteisoheptadecanoyl-phosphatidate cytidylyltransferase
   CTP + H+ + 1,2-dianteisoheptadecanoyl-sn-glycerol 3-phosphate (14-methyl-hexadecanoyl, anteiso-C17) => CDP-1,2-dianteisoheptadecanoylglycerol (14-methyl-hexadecanoyl, anteiso-C17) + Diphosphate  (cytosol)
   Genes: g.206992.CDS.1423

74. anteisoheptadecanoyl-CDPdiacylglycerolsn-glycerol-3-phosphate 3-phosphatidyltransferase
   CDP-1,2-dianteisoheptadecanoylglycerol (14-methyl-hexadecanoyl, anteiso-C17) + Glycerol 3-phosphate => CMP + H+ + Phosphatidylglycerophosphate (14-methyl-hexadecanoyl, anteiso-C17)  (cytosol)
   Genes: g.206992.CDS.1162

75. anteisoheptadecanoyl-Phosphatidylglycerophosphate phosphohydrolase
   H2O + Phosphatidylglycerophosphate (14-methyl-hexadecanoyl, anteiso-C17) => Phosphatidylglycerol (14-methyl-hexadecanoyl, anteiso-C17) + phosphate  (cytosol)
   Genes: unknown gene

76. anteisoheptadecanoyl-CDPdiacylglycerol-serine O-phosphatidyltransferase
   CDP-1,2-dianteisoheptadecanoylglycerol (14-methyl-hexadecanoyl, anteiso-C17) + L-serine => CMP + H+ + Phosphatidylserine (14-methyl-hexadecanoyl, anteiso-C17)  (cytosol)
   Genes: unknown gene

77. anteisoheptadecanoyl-phosphatidylserine decarboxylase
   H+ + Phosphatidylserine (14-methyl-hexadecanoyl, anteiso-C17) => CO2 + Phosphatidylethanolamine (14-methyl-hexadecanoyl, anteiso-C17)  (cytosol)
   Genes: unknown gene

78. anteisoheptadecanoyl-phosphatidic acid phosphatase
   H2O + 1,2-dianteisoheptadecanoyl-sn-glycerol 3-phosphate (14-methyl-hexadecanoyl, anteiso-C17) => 1,2-Dianteisoheptadecanoyl-sn-glycerol + phosphate  (cytosol)

79. anteisoheptadecanoyl-UDP-glucosyltransferase (monoglucosyl)
   1,2-Dianteisoheptadecanoyl-sn-glycerol + UDPglucose <=> H+ + Monoglucosyl-1,2 dianteisoheptadecanoylglycerol + UDP  (cytosol)
   Genes: unknown gene

80. anteisoheptadecanoyl-UDP-glucosyltransferase (diglucosyl)
   Monoglucosyl-1,2 dianteisoheptadecanoylglycerol + UDPglucose <=> Diglucosyl-1,2 dianteisoheptadecanoylglycerol + H+ + UDP  (cytosol)
   Genes: unknown gene

81. isotetradecanoyl-glycerol-3-phosphate O-acyltransferase
   Glycerol 3-phosphate + H+ + fa1coa,Iso-C14:0 CoA Isotetradecanoyl-CoA => 1-isotetradecanoyl-sn-glycerol 3-phosphate (12-methyl-tridecanoyl, iso-C14) + CoA  (cytosol)
   Genes: g.206992.CDS.1495 and g.206992.CDS.999

82. isotetradecanoyl-1-acylglycerol-3-phosphate O-acyltransferase
   1-isotetradecanoyl-sn-glycerol 3-phosphate (12-methyl-tridecanoyl, iso-C14) + fa1coa,Iso-C14:0 CoA Isotetradecanoyl-CoA => CoA + H+ + 1,2-diisotetradecanoyl-sn-glycerol 3-phosphate (12-methyl-tridecanoyl, iso-C14)  (cytosol)
   Genes: g.206992.CDS.1489

83. isotetradecanoyl-phosphatidate cytidylyltransferase
   CTP + H+ + 1,2-diisotetradecanoyl-sn-glycerol 3-phosphate (12-methyl-tridecanoyl, iso-C14) => CDP-1,2-diisotetradecanoylglycerol (12-methyl-tridecanoyl, iso-C14) + Diphosphate  (cytosol)
   Genes: g.206992.CDS.1423

84. isotetradecanoyl-CDPdiacylglycerolsn-glycerol-3-phosphate 3-phosphatidyltransferase
   CDP-1,2-diisotetradecanoylglycerol (12-methyl-tridecanoyl, iso-C14) + Glycerol 3-phosphate => CMP + H+ + Phosphatidylglycerophosphate (12-methyltridecanoyl, iso-C14)  (cytosol)
   Genes: g.206992.CDS.1162

85. isopentadecanoyl-glycerol-3-phosphate O-acyltransferase
   Glycerol 3-phosphate + H+ + fa3coa,Iso-C15:0 CoA Isopentadecanoyl-CoA => 1-isopentadecanoyl-sn-glycerol 3-phosphate (13-methyl-tetradecanoyl, iso-C15) + CoA  (cytosol)
   Genes: g.206992.CDS.1495 and g.206992.CDS.999

86. isopentadecanoyl-1-acylglycerol-3-phosphate O-acyltransferase
   1-isopentadecanoyl-sn-glycerol 3-phosphate (13-methyl-tetradecanoyl, iso-C15) + fa3coa,Iso-C15:0 CoA Isopentadecanoyl-CoA => CoA + H+ + 1,2-diisopentadecanoyl-sn-glycerol 3-phosphate (13-methyl-tetradecanoyl, iso-C15)  (cytosol)
   Genes: g.206992.CDS.1489

87. isopentadecanoyl-phosphatidate cytidylyltransferase
   CTP + H+ + 1,2-diisopentadecanoyl-sn-glycerol 3-phosphate (13-methyl-tetradecanoyl, iso-C15) => CDP-1,2-diisopentadecanoylglycerol (13-methyl-tetradecanoyl, iso-C15) + Diphosphate  (cytosol)
   Genes: g.206992.CDS.1423

88. isopentadecanoyl-CDPdiacylglycerolsn-glycerol-3-phosphate 3-phosphatidyltransferase
   CDP-1,2-diisopentadecanoylglycerol (13-methyl-tetradecanoyl, iso-C15) + Glycerol 3-phosphate => CMP + H+ + Phosphatidylglycerophosphate (13-methyltetradecanoyl, iso-C15)  (cytosol)
   Genes: g.206992.CDS.1162

89. isohexadecanoyl-glycerol-3-phosphate O-acyltransferase
   Glycerol 3-phosphate + H+ + fa6coa,Iso-C16:0 CoA Isohexadecanoyl-CoA => 1-isohexadecanoyl-sn-glycerol 3-phosphate (14-methyl-pentadecanoyl, iso-C16) + CoA  (cytosol)
   Genes: g.206992.CDS.999 and g.206992.CDS.1495

90. isohexadecanoyl-1-acylglycerol-3-phosphate O-acyltransferase
   1-isohexadecanoyl-sn-glycerol 3-phosphate (14-methyl-pentadecanoyl, iso-C16) + fa6coa,Iso-C16:0 CoA Isohexadecanoyl-CoA => CoA + H+ + 1,2-diisohexadecanoyl-sn-glycerol 3-phosphate (14-methyl-pentadecanoyl, iso-C16)  (cytosol)
   Genes: g.206992.CDS.1489

91. isohexadecanoyl-phosphatidate cytidylyltransferase
   CTP + H+ + 1,2-diisohexadecanoyl-sn-glycerol 3-phosphate (14-methyl-pentadecanoyl, iso-C16) => CDP-1,2-diisohexadecanoylglycerol (14-methyl-pentadecanoyl, iso-C16) + Diphosphate  (cytosol)
   Genes: g.206992.CDS.1423

92. isohexadecanoyl-CDPdiacylglycerolsn-glycerol-3-phosphate 3-phosphatidyltransferase
   CDP-1,2-diisohexadecanoylglycerol (14-methyl-pentadecanoyl, iso-C16) + Glycerol 3-phosphate => CMP + H+ + Phosphatidylglycerophosphate (14-methylpentadecanoyl, iso-C16)  (cytosol)
   Genes: g.206992.CDS.1162

93. isoheptadecanoyl-glycerol-3-phosphate O-acyltransferase
   Glycerol 3-phosphate + fa11coa, Iso-C17:0 CoA Isoheptadecanoyl-CoA => 1-isoheptadecanoyl-sn-glycerol 3-phosphate (15-methyl-hexadecanoyl, iso-C17) + CoA  (cytosol)
   Genes: g.206992.CDS.999 and g.206992.CDS.1495

94. isoheptadecanoyl-1-acylglycerol-3-phosphate O-acyltransferase
   1-isoheptadecanoyl-sn-glycerol 3-phosphate (15-methyl-hexadecanoyl, iso-C17) + fa11coa, Iso-C17:0 CoA Isoheptadecanoyl-CoA => CoA + 1,2-diisoheptadecanoyl-sn-glycerol 3-phosphate (15-methyl-hexadecanoyl, iso-C17)  (cytosol)
   Genes: g.206992.CDS.1489

95. isoheptadecanoyl-phosphatidate cytidylyltransferase
   CTP + H+ + 1,2-diisoheptadecanoyl-sn-glycerol 3-phosphate (15-methyl-hexadecanoyl, iso-C17) => CDP-1,2-diisoheptadecanoylglycerol (15-methyl-hexadecanoyl, iso-C17) + Diphosphate  (cytosol)
   Genes: g.206992.CDS.1423

96. isoheptadecanoyl-CDPdiacylglycerolsn-glycerol-3-phosphate 3-phosphatidyltransferase
   CDP-1,2-diisoheptadecanoylglycerol (15-methyl-hexadecanoyl, iso-C17) + Glycerol 3-phosphate => CMP + H+ + Phosphatidylglycerophosphate (15-methyl-hexadecanoyl, iso-C17)  (cytosol)
   Genes: g.206992.CDS.1162

97. isoheptadecanoyl-Phosphatidylglycerophosphate phosphohydrolase
   H2O + Phosphatidylglycerophosphate (15-methyl-hexadecanoyl, iso-C17) => Phosphatidylglycerol (15-methyl-hexadecanoyl, iso-C17) + phosphate  (cytosol)
   Genes: unknown gene

98. isoheptadecanoyl-CDPdiacylglycerol-serine O-phosphatidyltransferase
   CDP-1,2-diisoheptadecanoylglycerol (15-methyl-hexadecanoyl, iso-C17) + L-serine => CMP + H+ + Phosphatidylserine (15-methyl-hexadecanoyl, iso-C17)  (cytosol)
   Genes: unknown gene

99. isoheptadecanoyl-phosphatidylserine decarboxylase
   H+ + Phosphatidylserine (15-methyl-hexadecanoyl, iso-C17) => CO2 + Phosphatidylethanolamine (15-methyl-hexadecanoyl, iso-C17)  (cytosol)
   Genes: unknown gene

100. isoheptadecanoyl-phosphatidic acid phosphatase
   H2O + 1,2-diisoheptadecanoyl-sn-glycerol 3-phosphate (15-methyl-hexadecanoyl, iso-C17) => 1,2-Diisoheptadecanoyl-sn-glycerol + phosphate  (cytosol)
   Genes: unknown gene

101. glycerol-3-phosphate cytidylyltransferase, EC 2.7.7.39
   CTP + Glycerol 3-phosphate + H+ => CDPglycerol + Diphosphate  (cytosol)
   Genes: unknown gene

102. glycerol 3 phosphate dehydrogenase FAD
   FAD + Glycerol 3-phosphate <=> Dihydroxyacetone phosphate + FADH2  (cytosol)
   Genes: g.206992.CDS.105 or g.206992.CDS.729

103. Phosphatidylserine syntase (n-C18:0), EC 2.7.8.8
   CDP-1,2-dioctadecanoylglycerol + L-serine => CMP + H+ + phosphatidylserine (dioctadecanoyl, n-C18:0)  (cytosol)

104. Phosphatidylserine decarboxylase (n-C18:0), EC 4.1.1.65
   H+ + phosphatidylserine (dioctadecanoyl, n-C18:0) => CO2 + phosphatidylethanolamine (dioctadecanoyl, n-C18:0)  (cytosol)

105. dihydroxyacetone kinase, EC 2.7.1.29
   ATP + glycerone => ADP + Dihydroxyacetone phosphate + H+  (cytosol)
   Genes: g.206992.CDS.720 or g.206992.CDS.841

106. Glycerophosphodiester Phosphodiesterase (Glycerophosphocholine), EC 3.1.4.2, 3.1.4.46
   sn-Glycero-3-phosphocholine + H2O => Choline + Glycerol 3-phosphate + H+  (cytosol)
   Genes: g.206992.CDS.986 or g.206992.CDS.394

107. Lysophospholipase L1 (2-acylglycerophosphoethanolamine, n-C12:0)
   1-Acyl-sn-glycero-3-phosphoethanolamine (n-C12:0) + H2O => laurate + sn-Glycero-3-phosphoethanolamine + H+  (cytosol)
   Genes: g.206992.CDS.1460

108. Glycerophosphodiester phosphodiesterase (Glycerophosphoethanolamine), EC 3.1.4.2, 3.1.4.46
   sn-Glycero-3-phosphoethanolamine + H2O => Ethanolamine + Glycerol 3-phosphate + H+  (cytosol)
   Genes: g.206992.CDS.986 or g.206992.CDS.394

109. Lysophospholipase L1 (2-acylglycerophosphoethanolamine, n-C14:0)
   1-Acyl-sn-glycero-3-phosphoethanolamine (n-C14:0) + H2O => sn-Glycero-3-phosphoethanolamine + H+ + tetradecanoate (n-C14:0)  (cytosol)
   Genes: g.206992.CDS.1460

110. Lysophospholipase L1 (2-acylglycerophosphoethanolamine, n-C14:1)
   1-Acyl-sn-glycero-3-phosphoethanolamine (n-C14:1) + H2O => sn-Glycero-3-phosphoethanolamine + H+ + tetradecenoate (n-C14:1)  (cytosol)
   Genes: g.206992.CDS.1460

111. Lysophospholipase L1 (2-acylglycerophosphoethanolamine, n-C16:0)
   1-Acyl-sn-glycero-3-phosphoethanolamine (n-C16:0) + H2O => sn-Glycero-3-phosphoethanolamine + H+ + Hexadecanoate (n-C16:0)  (cytosol)
   Genes: g.206992.CDS.1460

112. Lysophospholipase L1 (2-acylglycerophosphoethanolamine, n-C16:1)
   1-Acyl-sn-glycero-3-phosphoethanolamine (n-C16:1) + H2O => sn-Glycero-3-phosphoethanolamine + H+ + Hexadecenoate (n-C16:1)  (cytosol)
   Genes: g.206992.CDS.1460

113. Lysophospholipase L1 (2-acylglycerophosphoethanolamine, n-C18:0)
   1-Acyl-sn-glycero-3-phosphoethanolamine (n-C18:0) + H2O => sn-Glycero-3-phosphoethanolamine + H+ + octadecanoate (n-C18:0)  (cytosol)
   Genes: g.206992.CDS.1460

114. Lysophospholipase L1 (2-acylglycerophosphoethanolamine, n-C18:1)
   1-Acyl-sn-glycero-3-phosphoethanolamine (n-C18:1) + H2O => sn-Glycero-3-phosphoethanolamine + H+ + octadecenoate (n-C18:1)  (cytosol)
   Genes: g.206992.CDS.1460

115. Lysophospholipase L1 (2-acylglycerophosphoglycerol, n-C12:0)
   1-Acyl-sn-glycero-3-phosphoglycerol (n-C12:0) + H2O => laurate + Glycerophosphoglycerol + H+  (cytosol)
   Genes: g.206992.CDS.1460

116. Glycerophosphodiester phosphodiesterase (Glycerophosphoglycerol), EC 3.1.4.46
   Glycerophosphoglycerol + H2O => Glycerol 3-phosphate + Glycerol + H+  (cytosol)
   Genes: g.206992.CDS.394 or g.206992.CDS.986

117. Lysophospholipase L1 (2-acylglycerophosphoglycerol, n-C14:0)
   1-Acyl-sn-glycero-3-phosphoglycerol (n-C14:0) + H2O => Glycerophosphoglycerol + H+ + tetradecanoate (n-C14:0)  (cytosol)
   Genes: g.206992.CDS.1460

118. Lysophospholipase L1 (2-acylglycerophosphoglycerol, n-C14:1)
   1-Acyl-sn-glycero-3-phosphoglycerol (n-C14:1) + H2O => Glycerophosphoglycerol + H+ + tetradecenoate (n-C14:1)  (cytosol)
   Genes: g.206992.CDS.1460

119. Lysophospholipase L1 (2-acylglycerophosphoglycerol, n-C16:0)
   1-Acyl-sn-glycero-3-phosphoglycerol (n-C16:0) + H2O => Glycerophosphoglycerol + H+ + Hexadecanoate (n-C16:0)  (cytosol)
   Genes: g.206992.CDS.1460

120. Lysophospholipase L1 (2-acylglycerophosphoglycerol, n-C16:1)
   1-Acyl-sn-glycero-3-phosphoglycerol (n-C16:1) + H2O => Glycerophosphoglycerol + H+ + Hexadecenoate (n-C16:1)  (cytosol)
   Genes: g.206992.CDS.1460

121. Lysophospholipase L1 (2-acylglycerophosphoglycerol, n-C18:0)
   1-Acyl-sn-glycero-3-phosphoglycerol (n-C18:0) + H2O => Glycerophosphoglycerol + H+ + octadecanoate (n-C18:0)  (cytosol)
   Genes: g.206992.CDS.1460

122. Lysophospholipase L1 (2-acylglycerophosphoglycerol, n-C18:1)
   1-Acyl-sn-glycero-3-phosphoglycerol (n-C18:1) + H2O => Glycerophosphoglycerol + H+ + octadecenoate (n-C18:1)  (cytosol)
   Genes: g.206992.CDS.1460

123. Lysophospholipase L2 (2-acylglycerophosphotidate, n-C12:0), EC 3.1.1.5
   2-dodecanoyl-sn-glycerol 3-phosphate + H2O => laurate + Glycerol 3-phosphate + 2 H+  (cytosol)
   Genes: g.206992.CDS.1460

124. Lysophospholipase L2 (2-acylglycerophosphotidate, n-C14:0), EC 3.1.1.5
   2-tetradecanoyl-sn-glycerol 3-phosphate + H2O => Glycerol 3-phosphate + 2 H+ + tetradecanoate (n-C14:0)  (cytosol)
   Genes: g.206992.CDS.1460

125. Lysophospholipase L2 (2-acylglycerophosphotidate, n-C14:1), EC 3.1.1.5
   2-tetradec-7-enoyl-sn-glycerol 3-phosphate + H2O => Glycerol 3-phosphate + 2 H+ + tetradecenoate (n-C14:1)  (cytosol)
   Genes: g.206992.CDS.1460

126. Lysophospholipase L2 (2-acylglycerophosphotidate, n-C16:0), EC 3.1.1.5
   2-hexadecanoyl-sn-glycerol 3-phosphate + H2O => Glycerol 3-phosphate + 2 H+ + Hexadecanoate (n-C16:0)  (cytosol)
   Genes: g.206992.CDS.1460

127. Lysophospholipase L2 (2-acylglycerophosphotidate, n-C16:1)
   2-hexadec-9-enoyl-sn-glycerol 3-phosphate + H2O => Glycerol 3-phosphate + 2 H+ + Hexadecenoate (n-C16:1)  (cytosol)
   Genes: g.206992.CDS.1460

128. Lysophospholipase L2 (2-acylglycerophosphotidate, n-C18:0), EC 3.1.1.5
   2-octadecanoyl-sn-glycerol 3-phosphate + H2O => Glycerol 3-phosphate + 2 H+ + octadecanoate (n-C18:0)  (cytosol)
   Genes: g.206992.CDS.1460

129. Lysophospholipase L2 (2-acylglycerophosphotidate, n-C18:1)
   2-octadec-11-enoyl-sn-glycerol 3-phosphate + H2O => Glycerol 3-phosphate + 2 H+ + octadecenoate (n-C18:1)  (cytosol)
   Genes: g.206992.CDS.1460

130. Lysophospholipase L2 (2-acylglycerophosphoethanolamine, n-C12:0)
   2-Acyl-sn-glycero-3-phosphoethanolamine (n-C12:0) + H2O => laurate + sn-Glycero-3-phosphoethanolamine + H+  (cytosol)
   Genes: g.206992.CDS.1460

131. Lysophospholipase L2 (2-acylglycerophosphoethanolamine, n-C14:0)
   2-Acyl-sn-glycero-3-phosphoethanolamine (n-C14:0) + H2O => sn-Glycero-3-phosphoethanolamine + H+ + tetradecanoate (n-C14:0)  (cytosol)
   Genes: g.206992.CDS.1460

132. Lysophospholipase L2 (2-acylglycerophosphoethanolamine, n-C14:1)
   2-Acyl-sn-glycero-3-phosphoethanolamine (n-C14:1) + H2O => sn-Glycero-3-phosphoethanolamine + H+ + tetradecenoate (n-C14:1)  (cytosol)
   Genes: g.206992.CDS.1460

133. Lysophospholipase L2 (2-acylglycerophosphoethanolamine, n-C16:0), EC 3.1.1.5
   2-Acyl-sn-glycero-3-phosphoethanolamine (n-C16:0) + H2O => sn-Glycero-3-phosphoethanolamine + H+ + Hexadecanoate (n-C16:0)  (cytosol)
   Genes: g.206992.CDS.1460

134. Lysophospholipase L2 (2-acylglycerophosphoethanolamine, n-C16:1)
   2-Acyl-sn-glycero-3-phosphoethanolamine (n-C16:1) + H2O => sn-Glycero-3-phosphoethanolamine + H+ + Hexadecenoate (n-C16:1)  (cytosol)
   Genes: g.206992.CDS.1460

135. Lysophospholipase L2 (2-acylglycerophosphoethanolamine, n-C18:0), EC 3.1.1.5
   2-Acyl-sn-glycero-3-phosphoethanolamine (n-C18:0) + H2O => sn-Glycero-3-phosphoethanolamine + H+ + octadecanoate (n-C18:0)  (cytosol)
   Genes: g.206992.CDS.1460

136. Lysophospholipase L2 (2-acylglycerophosphoethanolamine, n-C18:1)
   2-Acyl-sn-glycero-3-phosphoethanolamine (n-C18:1) + H2O => sn-Glycero-3-phosphoethanolamine + H+ + octadecenoate (n-C18:1)  (cytosol)
   Genes: g.206992.CDS.1460

137. Lysophospholipase L2 (2-acylglycerophosphoglycerol, n-C12:0)
   2-Acyl-sn-glycero-3-phosphoglycerol (n-C12:0) + H2O => laurate + Glycerophosphoglycerol + H+  (cytosol)
   Genes: g.206992.CDS.1460

138. Lysophospholipase L2 (2-acylglycerophosphoglycerol, n-C14:0)
   2-Acyl-sn-glycero-3-phosphoglycerol (n-C14:0) + H2O => Glycerophosphoglycerol + H+ + tetradecanoate (n-C14:0)  (cytosol)
   Genes: g.206992.CDS.1460

139. Lysophospholipase L2 (2-acylglycerophosphoglycerol, n-C14:1)
   2-Acyl-sn-glycero-3-phosphoglycerol (n-C14:1) + H2O => Glycerophosphoglycerol + H+ + tetradecenoate (n-C14:1)  (cytosol)
   Genes: g.206992.CDS.1460

140. Lysophospholipase L2 (2-acylglycerophosphoglycerol, n-C16:0)
   2-Acyl-sn-glycero-3-phosphoglycerol (n-C16:0) + H2O => Glycerophosphoglycerol + H+ + Hexadecanoate (n-C16:0)  (cytosol)
   Genes: g.206992.CDS.1460

141. Lysophospholipase L2 (2-acylglycerophosphoglycerol, n-C16:1)
   2-Acyl-sn-glycero-3-phosphoglycerol (n-C16:1) + H2O => Glycerophosphoglycerol + H+ + Hexadecenoate (n-C16:1)  (cytosol)
   Genes: g.206992.CDS.1460

142. Lysophospholipase L2 (2-acylglycerophosphoglycerol, n-C18:0)
   2-Acyl-sn-glycero-3-phosphoglycerol (n-C18:0) + H2O => Glycerophosphoglycerol + H+ + octadecanoate (n-C18:0)  (cytosol)
   Genes: g.206992.CDS.1460

143. Lysophospholipase L2 (2-acylglycerophosphoglycerol, n-C18:1)
   2-Acyl-sn-glycero-3-phosphoglycerol (n-C18:1) + H2O => Glycerophosphoglycerol + H+ + octadecenoate (n-C18:1)  (cytosol)
   Genes: g.206992.CDS.1460

144. Phosphoethanolamine Cytidyltransferase, EC 2.7.7.14
   CTP + O-phosphonatoethanaminium(1-) + H+ => CDP-ethanolamine(1-) + Diphosphate  (cytosol)
   Genes: g.206992.CDS.722

Genes: g.206992.CDS.1489, g.206992.CDS.522, g.206992.CDS.1423, g.206992.CDS.720, g.206992.CDS.841, g.206992.CDS.999, g.206992.CDS.1495, g.206992.CDS.105, g.206992.CDS.729, g.206992.CDS.249, g.206992.CDS.986, g.206992.CDS.394, g.206992.CDS.1460, g.206992.CDS.722, g.206992.CDS.1162

Subsystem: Glycerophospholipid metabolism